Glycolysis / Gluconeogenesis in Arabidopsis thaliana
Subsystem of iRS1597 (DanniD3/REI601M_lokaverkefni), a genome-scale metabolic model of Arabidopsis thaliana. It holds 22 reactions and 44 genes.
The model file names no subsystems; reactions are grouped by the subsystem or pathway that their identifiers have in BiGG, VMH, KEGG or MetaCyc, so a group may be only a fragment of its pathway.

1. 2-phospho-D-glycerate hydro-lyase (phosphoenolpyruvate-forming)
   H2O + Phosphoenolpyruvate <-> 2-Phospho-D-glycerate  (cytoplasm)
   Genes: ENO1 [AT1G74030] or LOS2 [AT2G36530] or ENO1 [AT1G74030] or LOS2 [AT2G36530]

2. (S)-Lactate:NAD+ oxidoreductase
   H+ + Pyruvate + NADH <-> NAD+ + (S)-Lactate  (cytoplasm)
   Genes: AT4G17260

3. Acetaldehyde:NADP+ oxidoreductase
   2 H+ + Acetate + NADPH <-> H2O + Acetaldehyde + NADP+  (cytoplasm)

4. Ethanol:NAD+ oxidoreductase
   H+ + Acetaldehyde + NADH <-> NAD+ + Ethanol  (cytoplasm)

5. alpha-D-Glucose 1-phosphate 1,6-phosphomutase
   alpha-D-Glucose 6-phosphate <-> D-Glucose 1-phosphate  (cytoplasm)

6. D-glyceraldehyde-3-phosphate:NAD+ oxidoreductase (phosphorylating)
   H+ + NADH + 3-Phospho-D-glyceroyl phosphate <-> NAD+ + Orthophosphate + D-Glyceraldehyde 3-phosphate  (cytoplasm)
   Genes: GAPC2 [AT1G13440] and GAPCP-1 [AT1G79530] and GAPC1 [AT3G04120]

7. beta-D-fructose-1,6-bisphosphate D-glyceraldehyde-3-phosphate-lyase
   beta-D-Fructose 1,6-bisphosphate <-> D-Glyceraldehyde 3-phosphate + Glycerone phosphate  (cytoplasm)
   Genes: (FBA6 [AT2G36460] and FBA8 [AT3G52930] and FBA5 [AT4G26530] and FBA4 [AT5G03690]) or FBA7 [AT4G26520]

8. ATP:3-phospho-D-glycerate 1-phosphotransferase
   H+ + ADP + 3-Phospho-D-glyceroyl phosphate <-> ATP + 3-Phospho-D-glycerate  (cytoplasm)
   Genes: PGK [AT1G79550] and PGK1 [AT3G12780]

9. 2-Phospho-D-glycerate 2,3-phosphomutase
   3-Phospho-D-glycerate <-> 2-Phospho-D-glycerate  (plastid)
   Genes: AT3G50520

10. D-Glucose 1-epimerase
   beta-D-Glucose <-> alpha-D-Glucose  (cytoplasm)
   Genes: AT3G17940 and AT3G47800 and AT5G15140

11. acetyl-CoA:enzyme N6-(dihydrolipoyl)lysine S-acetyltransferase
   CoA + [Dihydrolipoyllysine-residue acetyltransferase] <-> Acetyl-CoA + Enzyme N6-(dihydrolipoyl)lysine  (cytoplasm)
   Genes: EMB3003 [AT1G34430]

12. alpha-D-Glucose 6-phosphate ketol-isomerase
   beta-D-Glucose 6-phosphate <-> alpha-D-Glucose 6-phosphate  (plastid)

13. alpha-D-Glucose 1-phosphate 1,6-phosphomutase
   alpha-D-Glucose 6-phosphate <-> D-Glucose 1-phosphate  (plastid)

14. alpha-D-Glucose 6-phosphate ketol-isomerase
   beta-D-Fructose 6-phosphate <-> alpha-D-Glucose 6-phosphate  (plastid)
   Genes: PGI1 [AT4G24620] and AT5G42740

15. 2-(alpha-Hydroxyethyl)thiamine diphosphate:lipoamide
   Thiamin diphosphate + [Dihydrolipoyllysine-residue acetyltransferase] -> Enzyme N6-(lipoyl)lysine + 2-(alpha-Hydroxyethyl)thiamine diphosphate  (cytoplasm)
   Genes: (PDH-E1 ALPHA [AT1G01090] and E1 ALPHA [AT1G59900]) and (PDH-E1 BETA [AT1G30120] and AT2G34590)

16. ATP:D-fructose-6-phosphate 1-phosphotransferase
   2 H+ + ADP + beta-D-Fructose 1,6-bisphosphate -> ATP + beta-D-Fructose 6-phosphate  (cytoplasm)
   Genes: PFK3 [AT4G26270] or PFK6 [AT4G32840] or PFK7 [AT5G56630] or PFK4 [AT5G61580]

17. ATP:D-fructose-6-phosphate 1-phosphotransferase
   2 H+ + ADP + beta-D-Fructose 1,6-bisphosphate -> ATP + beta-D-Fructose 6-phosphate  (plastid)
   Genes: PFK5 [AT2G22480] or PFK1 [AT4G29220] or PFK6 [AT4G32840] or PFK7 [AT5G56630] or PFK4 [AT5G61580]

18. beta-D-Fructose 1,6-bisphosphate 1-phosphohydrolase
   H2O + beta-D-Fructose 1,6-bisphosphate -> Orthophosphate + beta-D-Fructose 6-phosphate  (cytoplasm)
   Genes: FBP [AT1G43670]

19. beta-D-Fructose 1,6-bisphosphate 1-phosphohydrolase
   H2O + beta-D-Fructose 1,6-bisphosphate -> Orthophosphate + beta-D-Fructose 6-phosphate  (plastid)
   Genes: HCEF1 [AT3G54050]

20. enzyme N6-(dihydrolipoyl)lysine:NAD+ oxidoreductase
   H+ + NADH + Enzyme N6-(lipoyl)lysine <-> NAD+ + Enzyme N6-(dihydrolipoyl)lysine  (mitochondrion)
   Genes: ((mtLPD1 [AT1G48030] or mtLPD2 [AT3G17240]) or (LPD1 [AT3G16950] or AT4G16155)) or (EMB3003 [AT1G34430] or (AT1G54220 and AT3G13930 and LTA3 [AT3G52200]))

21. beta-D-fructose-1,6-bisphosphate D-glyceraldehyde-3-phosphate-lyase
   beta-D-Fructose 1,6-bisphosphate <-> Glycerone phosphate + D-Glyceraldehyde 3-phosphate  (plastid)
   Genes: PDE345 [AT2G01140] or FBA1 [AT2G21330] or (FBA6 [AT2G36460] and FBA8 [AT3G52930] and FBA2 [AT4G38970] and FBA4 [AT5G03690]) or FBA7 [AT4G26520]

22. D-glyceraldehyde-3-phosphate aldose-ketose-isomerase
   Glycerone phosphate <-> D-Glyceraldehyde 3-phosphate  (plastid)
   Genes: TIM [AT2G21170] and TPI [AT3G55440] and TIM [AT2G21170] and TPI [AT3G55440]